A KEGG organism pathway
Organism: Streptococcus suis S735 (serotype 2) (Prokaryotes > Bacteria > Bacilli > Streptococcus)
The steps and any description are KEGG's general ones. This genome's genes are matched to them by orthology.

Reactions
Nicotinate D-ribonucleotide <=> Deamino-NAD+. ATP + Nicotinate D-ribonucleotide <=> Diphosphate + Deamino-NAD+ (R03005, EC 2.7.7.1, 2.7.7.18). Catalysed by nicotinate-nucleotide adenylyltransferase: nadD (YYK_01595); HTH-type transcriptional regulator, transcriptional repressor of NAD biosynthesis genes: YYK_08495.
Deamino-NAD+ => NAD+. ATP + Deamino-NAD+ + Ammonia <=> AMP + Diphosphate + NAD+ (R00189, EC 6.3.1.5). Catalysed by NAD+ synthase: nadE (YYK_07110).
Nicotinate D-ribonucleotide <=> Nicotinate. Nicotinate D-ribonucleotide + Diphosphate + ADP + Orthophosphate <=> Nicotinate + 5-Phospho-alpha-D-ribose 1-diphosphate + ATP + H2O + H+ (R01724, EC 6.3.4.21). Catalysed by nicotinate phosphoribosyltransferase: YYK_07105.
Nicotinate D-ribonucleotide => Nicotinate D-ribonucleoside. Nicotinate D-ribonucleotide + H2O <=> Nicotinate D-ribonucleoside + Orthophosphate (R03346, EC 3.1.3.5). Catalysed by 5'-nucleotidase: YYK_06440; 2',3'-cyclic-nucleotide 2'-phosphodiesterase / 3'-nucleotidase / 5'-nucleotidase: YYK_04070; 5'-nucleotidase / UDP-sugar diphosphatase: YYK_09160.
Nicotinate D-ribonucleoside <=> Nicotinate. Nicotinate D-ribonucleoside + Orthophosphate <=> Nicotinate + alpha-D-Ribose 1-phosphate + H+ (R02295, EC 2.4.2.1). Catalysed by purine-nucleoside phosphorylase: YYK_06080; purine-nucleoside phosphorylase: deoD (YYK_06075).
Nicotinamide D-ribonucleotide <=> NAD+. ATP + Nicotinamide D-ribonucleotide <=> Diphosphate + NAD+ (R00137, EC 2.7.7.1, 2.7.7.18). Catalysed by nicotinate-nucleotide adenylyltransferase: nadD; HTH-type transcriptional regulator, transcriptional repressor of NAD biosynthesis genes: YYK_08495.
NAD+ => NADP+. ATP + NAD+ <=> ADP + NADP+ (R00104, EC 2.7.1.23). Catalysed by NAD+ kinase: ppnK (YYK_04340).
Nicotinamide D-ribonucleotide => Nicotinamide-beta-riboside. Nicotinamide D-ribonucleotide + H2O <=> Nicotinamide-beta-riboside + Orthophosphate (R02323, EC 3.1.3.5). Catalysed by 5'-nucleotidase: YYK_06440; 2',3'-cyclic-nucleotide 2'-phosphodiesterase / 3'-nucleotidase / 5'-nucleotidase: YYK_04070; 5'-nucleotidase / UDP-sugar diphosphatase: YYK_09160.
Nicotinamide-beta-riboside <=> Nicotinamide. Nicotinamide-beta-riboside + Orthophosphate <=> Nicotinamide + alpha-D-Ribose 1-phosphate (R02294, EC 2.4.2.1). Catalysed by purine-nucleoside phosphorylase: YYK_06080; purine-nucleoside phosphorylase: deoD.
Nicotinamide-beta-riboside => Nicotinamide D-ribonucleotide. ATP + Nicotinamide-beta-riboside <=> ADP + Nicotinamide D-ribonucleotide (R02324, EC 2.7.1.22). Catalysed by HTH-type transcriptional regulator, transcriptional repressor of NAD biosynthesis genes: YYK_08495.

The pathway described above: Nicotinate and nicotinamide metabolism - Streptococcus suis S735 (serotype 2)
KEGG pathway sup00760
Class: Metabolism > Metabolism of cofactors and vitamins
